Organism: Escherichia coli
Category: Metabolic

## Summary
Phospholipids are membrane components in E. coli. The major phospholipids of E. coli are phosphatidylethanolamine, phosphatidylglycerol and cardiolipin. All phospholipids contain sn-glycerol-3-phosphate esterified with fatty acids at the sn-1 and sn-2 positions. The reaction starts from a glycerone phosphate (dihydroxyacetone phosphate) produced in glycolysis. The glycerone phosphate is transformed to a sn-glycerol 3-phosphate (glycerol 3 phosphate) by NADPH driven glycerol-3-phosphate dehydrogenase. Sn-glycerol 3-phosphate is transformed to a 1-acyl-sn-glycerol 3-phosphate(1-oleyl-2-lyso-phosphatidate , 1-palmitoylglycerol 3-phosphate , 1-stearoyl-sn-glycerol 3-phosphate). This can be achieve by a sn-glycerol-3-phosphate 1-0-acyltransferase that interacts either with a long-chain acyl-CoA or with an acyl-[acp]. The 1-acyl-sn-glycerol 3-phosphate is transformed into a 1,2-diacyl-sn-glycerol 3-phosphate through a 1-acylglycerol-3-phosphate O-acyltransferase. This compound is then converted into a CPD-diacylglycerol through a CTP (phosphatidate cytididyltransferase. CPD-diacylglycerol can be transformed either to a L-1-phosphatidylserine or a L-1-phosphatidylglycerol-phosphate through a phosphatidylserine synthase or a phosphatidylglycerophosphate synthase respectively. The L-1-phosphatidylserine transforms into L-1-phosphatidylethanolamine through a phosphatidylserine decarboxylase, o the other hand L-1-phosphatidylglycerol-phosphate gets transformed into a L-1-phosphatidyl-glycerol through a phosphatidylglycerophosphatase. These 2 products combines produce a cardiolipin and a ethanolamine. The L-1 phosphatidyl-glycerol can also interact with cardiolipin synthase resulting in a glycerol and a cardiolipin.

## References
PMID 26443744

Pathway: Phospholipid Biosynthesis CL(14:1(11Z)/14:1(9Z)/16:1(11Z)/22:0) (PW758843)